One subsystem of E. coli iJR904 (bioasp/meneco-pp), a genome-scale metabolic model of an organism or community that the file does not name: 271 reactions (part 1 of 2).
The model file names no subsystems; reactions are grouped by the subsystem or pathway that their identifiers have in BiGG, VMH, KEGG or MetaCyc, so a group may be only a fragment of its pathway.

reaction | equation | compartment | EC | gene rule | PMID
1,2 diacylglycerol transport via flipping (periplasm to cytoplasm, n-C12:0) | 1,2-Diacyl-sn-glycerol (didodecanoyl, n-C12:0) [periplasm] => 1,2-Diacyl-sn-glycerol (didodecanoyl, n-C12:0) [cytosol] | several | - | - | -
1,2 diacylglycerol transport via flipping (periplasm to cytoplasm, n-C14:0) | 1,2-Diacyl-sn-glycerol (ditetradecanoyl, n-C14:0) [periplasm] => 1,2-Diacyl-sn-glycerol (ditetradecanoyl, n-C14:0) [cytosol] | several | - | - | -
1,2 diacylglycerol transport via flipping (periplasm to cytoplasm, n-C14:1) | 1,2-Diacyl-sn-glycerol (ditetradec-7-enoyl, n-C14:1) [periplasm] => 1,2-Diacyl-sn-glycerol (ditetradec-7-enoyl, n-C14:1) [cytosol] | several | - | - | -
1,2 diacylglycerol transport via flipping (periplasm to cytoplasm, n-C16:0) | 1,2-Diacyl-sn-glycerol (dihexadecanoyl, n-C16:0) [periplasm] => 1,2-Diacyl-sn-glycerol (dihexadecanoyl, n-C16:0) [cytosol] | several | - | - | -
1,2 diacylglycerol transport via flipping (periplasm to cytoplasm, n-C16:1) | 1,2-Diacyl-sn-glycerol (dihexadec-9-enoyl, n-C16:1) [periplasm] => 1,2-Diacyl-sn-glycerol (dihexadec-9-enoyl, n-C16:1) [cytosol] | several | - | - | -
1,2 diacylglycerol transport via flipping (periplasm to cytoplasm, n-C18:0) | 1,2-Diacyl-sn-glycerol (dioctadecanoyl, n-C18:0) [periplasm] => 1,2-Diacyl-sn-glycerol (dioctadecanoyl, n-C18:0) [cytosol] | several | - | - | -
1,2 diacylglycerol transport via flipping (periplasm to cytoplasm, n-C18:1) | 1,2-Diacyl-sn-glycerol (dioctadec-11-enoyl, n-C18:1) [periplasm] => 1,2-Diacyl-sn-glycerol (dioctadec-11-enoyl, n-C18:1) [cytosol] | several | - | - | -
(R)-Propane-1,2-diol facilitated transport (periplasm) | (R)-Propane-1,2-diol [periplasm] <=> (R)-Propane-1,2-diol [cytosol] | several | - | - | -
(S)-Propane-1,2-diol facilitated transport (periplasm) | (S)-Propane-1,2-diol [periplasm] <=> (S)-Propane-1,2-diol [cytosol] | several | - | - | -
1,4-alpha-D-glucan transport via ABC system (periplasm) | 1,4-alpha-D-glucan [periplasm] + ATP C10H12N5O13P3 [cytosol] + H2O [cytosol] => ADP C10H12N5O10P2 [cytosol] + H+ [cytosol] + Phosphate [cytosol] + 1,4-alpha-D-glucan [cytosol] | several | - | - | -
2,3-diaminopropionate transport in via proton symport | 2,3-diaminopropionate [periplasm] + H+ [periplasm] => H+ [cytosol] + 2,3-diaminopropionate [cytosol] | several | - | - | -
2-Acyl-sn-glycero-3-phosphatidate (n-C12:0) transporter via facilitated diffusion (periplasm) | 2-dodecanoyl-sn-glycerol 3-phosphate [periplasm] => 2-dodecanoyl-sn-glycerol 3-phosphate [cytosol] | several | - | - | -
2-Acyl-sn-glycero-3-phosphatidate (n-C14:0) transporter via facilitated diffusion (periplasm) | 2-tetradecanoyl-sn-glycerol 3-phosphate [periplasm] => 2-tetradecanoyl-sn-glycerol 3-phosphate [cytosol] | several | - | - | -
2-Acyl-sn-glycero-3-phosphatidate (n-C14:1) transporter via facilitated diffusion (periplasm) | 2-tetradec-7-enoyl-sn-glycerol 3-phosphate [periplasm] => 2-tetradec-7-enoyl-sn-glycerol 3-phosphate [cytosol] | several | - | - | -
2-Acyl-sn-glycero-3-phosphatidate (n-C16:0) transporter via facilitated diffusion (periplasm) | 2-hexadecanoyl-sn-glycerol 3-phosphate [periplasm] => 2-hexadecanoyl-sn-glycerol 3-phosphate [cytosol] | several | - | - | -
2-Acyl-sn-glycero-3-phosphatidate (n-C16:1) transporter via facilitated diffusion (periplasm) | 2-hexadec-9-enoyl-sn-glycerol 3-phosphate [periplasm] => 2-hexadec-9-enoyl-sn-glycerol 3-phosphate [cytosol] | several | - | - | -
2-Acyl-sn-glycero-3-phosphatidate (n-C18:0) transporter via facilitated diffusion (periplasm) | 2-octadecanoyl-sn-glycerol 3-phosphate [periplasm] => 2-octadecanoyl-sn-glycerol 3-phosphate [cytosol] | several | - | - | -
2-Acyl-sn-glycero-3-phosphatidate (n-C18:1) transporter via facilitated diffusion (periplasm) | 2-octadec-11-enoyl-sn-glycerol 3-phosphate [periplasm] => 2-octadec-11-enoyl-sn-glycerol 3-phosphate [cytosol] | several | - | - | -
2-Acyl-sn-glycero-3-phosphoethanolamine (n-C12:0) transporter via facilitated diffusion (periplasm) | 2-Acyl-sn-glycero-3-phosphoethanolamine (n-C12:0) [periplasm] => 2-Acyl-sn-glycero-3-phosphoethanolamine (n-C12:0) [cytosol] | several | - | - | -
2-Acyl-sn-glycero-3-phosphoethanolamine (n-C14:0) transporter via facilitated diffusion (periplasm) | 2-Acyl-sn-glycero-3-phosphoethanolamine (n-C14:0) [periplasm] => 2-Acyl-sn-glycero-3-phosphoethanolamine (n-C14:0) [cytosol] | several | - | - | -
2-Acyl-sn-glycero-3-phosphoethanolamine (n-C14:1) transporter via facilitated diffusion (periplasm) | 2-Acyl-sn-glycero-3-phosphoethanolamine (n-C14:1) [periplasm] => 2-Acyl-sn-glycero-3-phosphoethanolamine (n-C14:1) [cytosol] | several | - | - | -
2-Acyl-sn-glycero-3-phosphoethanolamine (n-C16:0) transporter via facilitated diffusion (periplasm) | 2-Acyl-sn-glycero-3-phosphoethanolamine (n-C16:0) [periplasm] => 2-Acyl-sn-glycero-3-phosphoethanolamine (n-C16:0) [cytosol] | several | - | - | -
2-Acyl-sn-glycero-3-phosphoethanolamine (n-C16:1) transporter via facilitated diffusion (periplasm) | 2-Acyl-sn-glycero-3-phosphoethanolamine (n-C16:1) [periplasm] => 2-Acyl-sn-glycero-3-phosphoethanolamine (n-C16:1) [cytosol] | several | - | - | -
2-Acyl-sn-glycero-3-phosphoethanolamine (n-C18:0) transporter via facilitated diffusion (periplasm) | 2-Acyl-sn-glycero-3-phosphoethanolamine (n-C18:0) [periplasm] => 2-Acyl-sn-glycero-3-phosphoethanolamine (n-C18:0) [cytosol] | several | - | - | -
2-Acyl-sn-glycero-3-phosphoethanolamine (n-C18:1) transporter via facilitated diffusion (periplasm) | 2-Acyl-sn-glycero-3-phosphoethanolamine (n-C18:1) [periplasm] => 2-Acyl-sn-glycero-3-phosphoethanolamine (n-C18:1) [cytosol] | several | - | - | -
2-Acyl-sn-glycero-3-phosphoglycerol (n-C12:0) transporter via facilitated diffusion (periplasm) | 2-Acyl-sn-glycero-3-phosphoglycerol (n-C12:0) [periplasm] => 2-Acyl-sn-glycero-3-phosphoglycerol (n-C12:0) [cytosol] | several | - | - | -
2-Acyl-sn-glycero-3-phosphoglycerol (n-C14:0) transporter via facilitated diffusion (periplasm) | 2-Acyl-sn-glycero-3-phosphoglycerol (n-C14:0) [periplasm] => 2-Acyl-sn-glycero-3-phosphoglycerol (n-C14:0) [cytosol] | several | - | - | -
2-Acyl-sn-glycero-3-phosphoglycerol (n-C14:1) transporter via facilitated diffusion (periplasm) | 2-Acyl-sn-glycero-3-phosphoglycerol (n-C14:1) [periplasm] => 2-Acyl-sn-glycero-3-phosphoglycerol (n-C14:1) [cytosol] | several | - | - | -
2-Acyl-sn-glycero-3-phosphoglycerol (n-C16:0) transporter via facilitated diffusion (periplasm) | 2-Acyl-sn-glycero-3-phosphoglycerol (n-C16:0) [periplasm] => 2-Acyl-sn-glycero-3-phosphoglycerol (n-C16:0) [cytosol] | several | - | - | -
2-Acyl-sn-glycero-3-phosphoglycerol (n-C16:1) transporter via facilitated diffusion (periplasm) | 2-Acyl-sn-glycero-3-phosphoglycerol (n-C16:1) [periplasm] => 2-Acyl-sn-glycero-3-phosphoglycerol (n-C16:1) [cytosol] | several | - | - | -
2-Acyl-sn-glycero-3-phosphoglycerol (n-C18:0) transporter via facilitated diffusion (periplasm) | 2-Acyl-sn-glycero-3-phosphoglycerol (n-C18:0) [periplasm] => 2-Acyl-sn-glycero-3-phosphoglycerol (n-C18:0) [cytosol] | several | - | - | -
2-Acyl-sn-glycero-3-phosphoglycerol (n-C18:1) transporter via facilitated diffusion (periplasm) | 2-Acyl-sn-glycero-3-phosphoglycerol (n-C18:1) [periplasm] => 2-Acyl-sn-glycero-3-phosphoglycerol (n-C18:1) [cytosol] | several | - | - | -
5-Dehydro-D-gluconate transport via proton symport, reversible (periplasm) | 5-Dehydro-D-gluconate [periplasm] + H+ [periplasm] <=> 5-Dehydro-D-gluconate [cytosol] + H+ [cytosol] | several | - | - | -
Acetoacetate transport via proton symport  (periplasm) | Acetoacetate [periplasm] + H+ [periplasm] <=> H+ [cytosol] + Acetoacetate [cytosol] | several | - | - | -
Acetaldehyde reversible transport (periplasm) | Acetaldehyde [periplasm] <=> Acetaldehyde [cytosol] | several | - | - | -
N-Acetyl-D-glucosamine transport via PEP:Pyr PTS  (periplasm) | N-Acetyl-D-glucosamine [periplasm] + Phosphoenolpyruvate [cytosol] => Pyruvate [cytosol] + N-Acetyl-D-glucosamine 6-phosphate [cytosol] | several | - | - | -
N-acetyl-D-mannosamine transport via PTS  (periplasm) | N-Acetyl-D-mannosamine [periplasm] + Phosphoenolpyruvate [cytosol] => Pyruvate [cytosol] + N-Acetyl-D-mannosamine 6-phosphate [cytosol] | several | - | - | -
N-acetylmuramate transport via PEP:Pyr PTS (periplasm) | N-Acetylmuramate [periplasm] + Phosphoenolpyruvate [cytosol] => Pyruvate [cytosol] + N-acetylmuramate 6-phosphate [cytosol] | several | - | - | -
N-acetylneuraminate proton symport (periplasm) | N-Acetylneuraminate [periplasm] + H+ [periplasm] => H+ [cytosol] + N-Acetylneuraminate [cytosol] | several | - | - | -
O-Acetyl-L-serine export via facilitated transport | O-Acetyl-L-serine [cytosol] => O-Acetyl-L-serine [periplasm] | several | - | - | -
Acetate reversible transport via proton symport (periplasm) | Acetate [periplasm] + H+ [periplasm] <=> Acetate [cytosol] + H+ [cytosol] | several | - | - | -
Na+/Acetate symport (periplasm) | Acetate [periplasm] + Sodium [periplasm] => Acetate [cytosol] + Sodium [cytosol] | several | - | - | -
Adenine transport via proton symport (reversible) (periplasm) | Adenine [periplasm] + H+ [periplasm] <=> H+ [cytosol] + Adenine [cytosol] | several | - | - | -
Adenosine transport in via proton symport (periplasm) | Adenosine [periplasm] + H+ [periplasm] => H+ [cytosol] + Adenosine [cytosol] | several | - | - | -
Adenosylcobalamin transport via ABC system (periplasm) | Adenosylcobalamin [periplasm] + ATP C10H12N5O13P3 [cytosol] + H2O [cytosol] => ADP C10H12N5O10P2 [cytosol] + H+ [cytosol] + Adenosylcobalamin [cytosol] + Phosphate [cytosol] | several | - | - | -
2-oxoglutarate reversible transport via symport (periplasm) | 2-Oxoglutarate [periplasm] + H+ [periplasm] <=> H+ [cytosol] + 2-Oxoglutarate [cytosol] | several | - | - | -
D-alanyl-D-alanine (DalaDala) transport via ABC system (periplasm) | D-Alanyl-D-alanine [periplasm] + ATP C10H12N5O13P3 [cytosol] + H2O [cytosol] => ADP C10H12N5O10P2 [cytosol] + H+ [cytosol] + D-Alanyl-D-alanine [cytosol] + Phosphate [cytosol] | several | - | - | -
L-alanine transport via ABC system (periplasm) | ala-L [periplasm] + ATP C10H12N5O13P3 [cytosol] + H2O [cytosol] => ADP C10H12N5O10P2 [cytosol] + H+ [cytosol] + ala-L [cytosol] + Phosphate [cytosol] | several | - | - | -
L-alanine transport in via proton symport (periplasm) | ala-L [periplasm] + H+ [periplasm] => H+ [cytosol] + ala-L [cytosol] | several | - | - | -
L-alanine transport in via sodium symport (periplasm) | ala-L [periplasm] + Sodium [periplasm] => ala-L [cytosol] + Sodium [cytosol] | several | - | - | -
Allantoin transport in via proton symport (periplasm) | Allantoin [periplasm] + H+ [periplasm] <=> H+ [cytosol] + Allantoin [cytosol] | several | - | - | -
D-allose transport via ABC system (periplasm) | all-D [periplasm] + ATP C10H12N5O13P3 [cytosol] + H2O [cytosol] => ADP C10H12N5O10P2 [cytosol] + H+ [cytosol] + all-D [cytosol] + Phosphate [cytosol] | several | - | - | -
Aerobactin transport via ABC system (periplasm) | arbtn-fe3 [periplasm] + ATP C10H12N5O13P3 [cytosol] + H2O [cytosol] => ADP C10H12N5O10P2 [cytosol] + H+ [cytosol] + arbtn-fe3 [cytosol] + Phosphate [cytosol] | several | - | - | -
L-ascorbate transport via PEP:Pyr PTS (periplasm) | ascb-L [periplasm] + Phosphoenolpyruvate [cytosol] => Pyruvate [cytosol] + L-ascorbate-6-phosphate [cytosol] | several | - | - | -
L-asparagine transport via ABC system (periplasm) | asn-L [periplasm] + ATP C10H12N5O13P3 [cytosol] + H2O [cytosol] => ADP C10H12N5O10P2 [cytosol] + H+ [cytosol] + Phosphate [cytosol] + asn-L [cytosol] | several | - | - | -
L-asparagine reversible transport via proton symport (periplasm) | asn-L [periplasm] + H+ [periplasm] <=> H+ [cytosol] + asn-L [cytosol] | several | - | - | -
Arsenite efflux via ATP hydrolysis (periplasm) | Arsenite [cytosol] + ATP C10H12N5O13P3 [cytosol] + H2O [cytosol] => ADP C10H12N5O10P2 [cytosol] + H+ [cytosol] + Phosphate [cytosol] + Arsenite [periplasm] | several | 3.6.3.16 | - | -
Aspartate transport via proton symport (2 H) (periplasm) | asp-L [periplasm] + 2 H+ [periplasm] => 2 H+ [cytosol] + asp-L [cytosol] | several | - | - | -
L-asparate transport via proton symport (3 H) (periplasm) | asp-L [periplasm] + 3 H+ [periplasm] => 3 H+ [cytosol] + asp-L [cytosol] | several | - | - | -
L-aspartate transport in via proton symport (periplasm) | asp-L [periplasm] + H+ [periplasm] => H+ [cytosol] + asp-L [cytosol] | several | - | - | -
Beta-alanine transport in via proton symport (periplasm) | ala-B [periplasm] + H+ [periplasm] => H+ [cytosol] + ala-B [cytosol] | several | - | - | -
Butanesulfonate transport via ABC system (periplasm) | ATP C10H12N5O13P3 [cytosol] + Butanesulfonate [periplasm] + H2O [cytosol] => Butanesulfonate [cytosol] + ADP C10H12N5O10P2 [cytosol] + H+ [cytosol] + Phosphate [cytosol] | several | - | - | -
Butyrate transport via proton symport, reversible (periplasm) | Butyrate (n-C4:0) [periplasm] + H+ [periplasm] <=> Butyrate (n-C4:0) [cytosol] + H+ [cytosol] | several | - | - | -
Cobinamide transport via ABC system (uptake, periplasm) | ATP C10H12N5O13P3 [cytosol] + Cobinamide [periplasm] + H2O [cytosol] => ADP C10H12N5O10P2 [cytosol] + H+ [cytosol] + Cobinamide [cytosol] + Phosphate [cytosol] | several | 3.6.3.33 | - | -
L-Cysteinylglycine (Cys-Gly) transport via ABC system (periplasm) | ATP C10H12N5O13P3 [cytosol] + Cys Gly C5H10N2O3S [periplasm] + H2O [cytosol] => ADP C10H12N5O10P2 [cytosol] + H+ [cytosol] + Cys Gly C5H10N2O3S [cytosol] + Phosphate [cytosol] | several | - | - | -
Choline transport via ABC system (periplasm) | ATP C10H12N5O13P3 [cytosol] + Choline C5H14NO [periplasm] + H2O [cytosol] => Choline C5H14NO [cytosol] + ADP C10H12N5O10P2 [cytosol] + H+ [cytosol] + Phosphate [cytosol] | several | - | - | -
Choline transport via proton symport (periplasm) | Choline C5H14NO [periplasm] + H+ [periplasm] => Choline C5H14NO [cytosol] + H+ [cytosol] | several | - | - | -
CO2 transporter via diffusion (periplasm) | CO2 [periplasm] <=> CO2 [cytosol] | several | - | - | -
Coprogen transport via ABC system (periplasm) | ATP C10H12N5O13P3 [cytosol] + Coprogen [periplasm] + H2O [cytosol] => ADP C10H12N5O10P2 [cytosol] + H+ [cytosol] + Phosphate [cytosol] + Coprogen [cytosol] | several | - | - | -
L-carnitine transport via ABC system (periplasm) | ATP C10H12N5O13P3 [cytosol] + L-Carnitine [periplasm] + H2O [cytosol] => ADP C10H12N5O10P2 [cytosol] + H+ [cytosol] + Phosphate [cytosol] + L-Carnitine [cytosol] | several | - | - | -
L-carnitine outward transport (H+ antiport) | L-Carnitine [periplasm] + H+ [periplasm] <=> H+ [cytosol] + L-Carnitine [cytosol] | several | - | - | -
Carnitine/butyrobetaine antiporter (periplasm) | L-Carnitine [periplasm] + Gamma-butyrobetaine [cytosol] => Gamma-butyrobetaine [periplasm] + L-Carnitine [cytosol] | several | - | - | -
Cytosine transport in via proton symport (periplasm) | Cytosine [periplasm] + H+ [periplasm] => H+ [cytosol] + Cytosine [cytosol] | several | - | - | -
Crotonobetaine transport via ABC system (periplasm) | ATP C10H12N5O13P3 [cytosol] + Crotonobetaine [periplasm] + H2O [cytosol] => ADP C10H12N5O10P2 [cytosol] + H+ [cytosol] + Crotonobetaine [cytosol] + Phosphate [cytosol] | several | - | - | -
Cyanate transport via proton symport (periplasm) | Cyanate [periplasm] + H+ [periplasm] => H+ [cytosol] + Cyanate [cytosol] | several | - | - | -
D-cysteine uptake via ABC system (periplasm) | ATP C10H12N5O13P3 [cytosol] + cys-D [periplasm] + H2O [cytosol] => cys-D [cytosol] + ADP C10H12N5O10P2 [cytosol] + H+ [cytosol] + Phosphate [cytosol] | several | - | - | -
Cytidine transport in via proton symport (periplasm) | Cytidine [periplasm] + H+ [periplasm] => H+ [cytosol] + Cytidine [cytosol] | several | - | - | -
Deoxyadenosine transport in via proton symport (periplasm) | dad-2 [periplasm] + H+ [periplasm] => H+ [cytosol] + dad-2 [cytosol] | several | - | - | -
D-alanine transport in via proton symport (periplasm) | ala-D [periplasm] + H+ [periplasm] => H+ [cytosol] + ala-D [cytosol] | several | - | - | -
M-diaminopimelic acid ABC transport (periplasm) | Meso-2,6-Diaminoheptanedioate [periplasm] + ATP C10H12N5O13P3 [cytosol] + H2O [cytosol] => ADP C10H12N5O10P2 [cytosol] + H+ [cytosol] + Phosphate [cytosol] + Meso-2,6-Diaminoheptanedioate [cytosol] | several | - | - | -
Deoxycytidine transport in via proton symport (periplasm) | Deoxycytidine [periplasm] + H+ [periplasm] => H+ [cytosol] + Deoxycytidine [cytosol] | several | - | - | -
2-dehydro-3-deoxy-D-gluconate transport via proton symport, reversible (periplasm) | 2-Dehydro-3-deoxy-D-gluconate [periplasm] + H+ [periplasm] <=> H+ [cytosol] + 2-Dehydro-3-deoxy-D-gluconate [cytosol] | several | - | - | -
Deoxyguanosine transport in via proton symport (periplasm) | Deoxyguanosine [periplasm] + H+ [periplasm] => H+ [cytosol] + Deoxyguanosine [cytosol] | several | - | - | -
Dihydroxyacetone transport via facilitated diffusion (periplasm) | Dihydroxyacetone [periplasm] <=> Dihydroxyacetone [cytosol] | several | - | - | -
Deoxyinosine transport in via proton symport (periplasm) | Deoxyinosine [periplasm] + H+ [periplasm] => H+ [cytosol] + Deoxyinosine [cytosol] | several | - | - | -
D-serine transport in via proton symport (periplasm) | H+ [periplasm] + ser-D [periplasm] => H+ [cytosol] + ser-D [cytosol] | several | - | - | -
Deoxyuridine transport in via proton symport (periplasm) | Deoxyuridine [periplasm] + H+ [periplasm] => H+ [cytosol] + Deoxyuridine [cytosol] | several | - | - | -
D-lactate transport via proton symport (periplasm) | H+ [periplasm] + lac-D [periplasm] <=> H+ [cytosol] + lac-D [cytosol] | several | - | - | -
Ethanolamine transport in via proton symport | Ethanolamine [periplasm] + H+ [periplasm] => H+ [cytosol] + Ethanolamine [cytosol] | several | - | - | -
Ethanesulfonate transport via ABC system (periplasm) | ATP C10H12N5O13P3 [cytosol] + Ethanesulfonate [periplasm] + H2O [cytosol] => ADP C10H12N5O10P2 [cytosol] + H+ [cytosol] + Ethanesulfonate [cytosol] + Phosphate [cytosol] | several | - | - | -
Ethanol reversible transport via proton symport (periplasm) | Ethanol [periplasm] + H+ [periplasm] <=> H+ [cytosol] + Ethanol [cytosol] | several | - | - | -
Fructose-6-phosphate transport via phosphate antiport (periplasm) | D-Fructose 6-phosphate [periplasm] + 2 Phosphate [cytosol] => 2 Phosphate [periplasm] + D-Fructose 6-phosphate [cytosol] | several | - | - | -
Formaldehyde transport via diffusion (periplasm) | Formaldehyde [periplasm] <=> Formaldehyde [cytosol] | several | - | - | -
Enterochelin transport (secretion) | Enterochelin [cytosol] + H+ [periplasm] => H+ [cytosol] + Enterochelin [periplasm] | several | - | - | -
Fructoselysine transport via proton symport (periplasm) | Fructoselysine [periplasm] + H+ [periplasm] => H+ [cytosol] + Fructoselysine [cytosol] | several | - | - | -
D-fructuronate transport via proton symport, reversible (periplasm) | D-Fructuronate [periplasm] + H+ [periplasm] <=> H+ [cytosol] + D-Fructuronate [cytosol] | several | - | - | -
Fructose transport via PEP:Pyr PTS (f6p generating) (periplasm) | D-Fructose [periplasm] + Phosphoenolpyruvate [cytosol] => Pyruvate [cytosol] + D-Fructose 6-phosphate [cytosol] | several | - | - | -
D-fructose transport via PEP:Pyr PTS (periplasm) | D-Fructose [periplasm] + Phosphoenolpyruvate [cytosol] => Pyruvate [cytosol] + D-Fructose 1-phosphate [cytosol] | several | - | - | -
L-fucose transport via proton symport (periplasm) | fuc-L [periplasm] + H+ [periplasm] <=> H+ [cytosol] + fuc-L [cytosol] | several | - | - | -
Fumarate transport via proton symport (2 H) (periplasm) | Fumarate [periplasm] + 2 H+ [periplasm] => 2 H+ [cytosol] + Fumarate [cytosol] | several | - | - | -
Fumarate transport via proton symport (3 H) (periplasm) | Fumarate [periplasm] + 3 H+ [periplasm] => 3 H+ [cytosol] + Fumarate [cytosol] | several | - | - | -
Sn-glycerol-3-phosphocholine transport via ABC system (periplasm) | ATP C10H12N5O13P3 [cytosol] + Sn-Glycero-3-phosphocholine [periplasm] + H2O [cytosol] => Sn-Glycero-3-phosphocholine [cytosol] + ADP C10H12N5O10P2 [cytosol] + H+ [cytosol] + Phosphate [cytosol] | several | - | - | -
Sn-glycerol-3-phosphoethanolamine transport via ABC system (periplasm) | ATP C10H12N5O13P3 [cytosol] + Sn-Glycero-3-phosphoethanolamine [periplasm] + H2O [cytosol] => Sn-Glycero-3-phosphoethanolamine [cytosol] + ADP C10H12N5O10P2 [cytosol] + H+ [cytosol] + Phosphate [cytosol] | several | - | - | -
Sn-glycerol-3-phosphoglycerol transport via ABC system (periplasm) | ATP C10H12N5O13P3 [cytosol] + Glycerophosphoglycerol [periplasm] + H2O [cytosol] => ADP C10H12N5O10P2 [cytosol] + H+ [cytosol] + Glycerophosphoglycerol [cytosol] + Phosphate [cytosol] | several | - | - | -
Sn-glycerol-3-phosphoserine transport via ABC system (periplasm) | ATP C10H12N5O13P3 [cytosol] + Glycerophosphoserine [periplasm] + H2O [cytosol] => ADP C10H12N5O10P2 [cytosol] + H+ [cytosol] + Phosphate [cytosol] + Glycerophosphoserine [cytosol] | several | - | - | -
L-galactonate transport via proton symport (periplasm) | galctn-L [periplasm] + H+ [periplasm] => H+ [cytosol] + galctn-L [cytosol] | several | - | - | -
D-galactarte transport via proton symport, reversible (periplasm) | galct-D [periplasm] + H+ [periplasm] <=> H+ [cytosol] + galct-D [cytosol] | several | - | - | -
Galactitol transport via PEP:Pyr PTS (periplasm) | Galactitol [periplasm] + Phosphoenolpyruvate [cytosol] => Pyruvate [cytosol] + Galactitol 1-phosphate [cytosol] | several | - | - | -
D-galacturonate transport via proton symport, reversible (periplasm) | D-Galacturonate [periplasm] + H+ [periplasm] <=> D-Galacturonate [cytosol] + H+ [cytosol] | several | - | - | -
D-galactose transport via ABC system (periplasm) | ATP C10H12N5O13P3 [cytosol] + D-Galactose [periplasm] + H2O [cytosol] => ADP C10H12N5O10P2 [cytosol] + H+ [cytosol] + D-Galactose [cytosol] + Phosphate [cytosol] | several | 3.6.3.17 | - | -
D-Glucosamine 6-phosphate transport via phosphate antiport (periplasm) | D-Glucosamine 6-phosphate [periplasm] + 2 Phosphate [cytosol] => D-Glucosamine 6-phosphate [cytosol] + 2 Phosphate [periplasm] | several | - | - | -
D-glucosamine transport via PEP:Pyr PTS (periplasm) | D-Glucosamine [periplasm] + Phosphoenolpyruvate [cytosol] => Pyruvate [cytosol] + D-Glucosamine 6-phosphate [cytosol] | several | - | - | -
D-gluconate transport via proton symport, reversible (periplasm) | D-Gluconate [periplasm] + H+ [periplasm] <=> H+ [cytosol] + D-Gluconate [cytosol] | several | - | - | -
D-glucarate transport via proton symport, reversible (periplasm) | D-Glucarate [periplasm] + H+ [periplasm] <=> H+ [cytosol] + D-Glucarate [cytosol] | several | - | - | -
D-glucuronate transport via proton symport, reversible (periplasm) | D-Glucuronate [periplasm] + H+ [periplasm] <=> H+ [cytosol] + D-Glucuronate [cytosol] | several | - | - | -
D-glucose transport via ABC system (periplasm) | ATP C10H12N5O13P3 [cytosol] + glc-D [periplasm] + H2O [cytosol] => ADP C10H12N5O10P2 [cytosol] + H+ [cytosol] + Phosphate [cytosol] + glc-D [cytosol] | several | 3.6.3.17 | - | -
D-glucose transport in via proton symport (periplasm) | glc-D [periplasm] + H+ [periplasm] => H+ [cytosol] + glc-D [cytosol] | several | - | - | -
L-glutamine transport via ABC system (periplasm) | ATP C10H12N5O13P3 [cytosol] + gln-L [periplasm] + H2O [cytosol] => ADP C10H12N5O10P2 [cytosol] + H+ [cytosol] + Phosphate [cytosol] + gln-L [cytosol] | several | 3.6.3.21 | - | -
L-glutamate transport via ABC system (periplasm) | ATP C10H12N5O13P3 [cytosol] + glu-L [periplasm] + H2O [cytosol] => ADP C10H12N5O10P2 [cytosol] + H+ [cytosol] + glu-L [cytosol] + Phosphate [cytosol] | several | 3.6.3.21 | - | -
4-aminobutyrate/glutamate antiport (periplasm) | 4-Aminobutanoate [cytosol] + glu-L [periplasm] <=> glu-L [cytosol] + 4-Aminobutanoate [periplasm] | several | - | - | -
4-aminobutyrate transport in via proton symport (periplasm) | 4-Aminobutanoate [periplasm] + H+ [periplasm] => H+ [cytosol] + 4-Aminobutanoate [cytosol] | several | - | - | -
L-glutamate transport via proton symport, reversible (periplasm) | glu-L [periplasm] + H+ [periplasm] <=> H+ [cytosol] + glu-L [cytosol] | several | - | - | -
Na+/glutamate symport (periplasm) | glu-L [periplasm] + Sodium [periplasm] => glu-L [cytosol] + Sodium [cytosol] | several | - | - | -
Glyceraldehyde facilitated diffusion (periplasm) | D-Glyceraldehyde [periplasm] <=> D-Glyceraldehyde [cytosol] | several | - | - | -
Glycine betaine transport via ABC system (periplasm) | ATP C10H12N5O13P3 [cytosol] + Glycine betaine [periplasm] + H2O [cytosol] => ADP C10H12N5O10P2 [cytosol] + H+ [cytosol] + Glycine betaine [cytosol] + Phosphate [cytosol] | several | - | - | -
Glycine betaine transport via proton symport (periplasm) | Glycine betaine [periplasm] + H+ [periplasm] => H+ [cytosol] + Glycine betaine [cytosol] | several | - | - | -
Sn-Glycerol 3-phosphate transport via ABC system (periplasm) | ATP C10H12N5O13P3 [cytosol] + Glycerol 3-phosphate [periplasm] + H2O [cytosol] => ADP C10H12N5O10P2 [cytosol] + H+ [cytosol] + Phosphate [cytosol] + Glycerol 3-phosphate [cytosol] | several | 3.6.3.20 | - | -
Glycerol-3-phosphate : phosphate antiporter (periplasm) | Glycerol 3-phosphate [periplasm] + Phosphate [cytosol] => Phosphate [periplasm] + Glycerol 3-phosphate [cytosol] | several | - | - | -
D-glycerate transport via proton symport, reversible (periplasm) | (R)-Glycerate [periplasm] + H+ [periplasm] <=> H+ [cytosol] + (R)-Glycerate [cytosol] | several | - | - | -
Glycolate transport via proton symport, reversible (periplasm) | Glycolate C2H3O3 [periplasm] + H+ [periplasm] <=> H+ [cytosol] + Glycolate C2H3O3 [cytosol] | several | - | - | -
Glycolate transport via sodium symport (periplasm) | Glycolate C2H3O3 [periplasm] + Sodium [periplasm] => Sodium [cytosol] + Glycolate C2H3O3 [cytosol] | several | - | - | -
Glycerol transport via channel (periplasm) | Glycerol [cytosol] <=> Glycerol [periplasm] | several | - | - | -
Glycine transport in via proton symport (periplasm) | Glycine [periplasm] + H+ [periplasm] => H+ [cytosol] + Glycine [cytosol] | several | - | - | -
Glycine transport in via sodium symport (periplasm) | Glycine [periplasm] + Sodium [periplasm] => Sodium [cytosol] + Glycine [cytosol] | several | - | - | -
Guanosine transport in via proton symport (periplasm) | Guanosine [periplasm] + H+ [periplasm] => H+ [cytosol] + Guanosine [cytosol] | several | - | - | -
Guanine transport in via proton symport (periplasm) | Guanine [periplasm] + H+ [periplasm] => H+ [cytosol] + Guanine [cytosol] | several | - | - | -
Guanine transport via diffusion (periplasm) | Guanine [periplasm] <=> Guanine [cytosol] | several | - | - | -
H2s transport (periplasm) | Hydrogen sulfide [cytosol] => Hydrogen sulfide [periplasm] | several | - | - | -
3-hydroxycinnamic acid transport via proton symport, reversible (periplasm) | 3-hydroxycinnamic acid [periplasm] + H+ [periplasm] <=> H+ [cytosol] + 3-hydroxycinnamic acid [cytosol] | several | - | - | -
Hexanoate transport via proton symport, reversible (periplasm) | H+ [periplasm] + Hexanoate (n-C6:0) [periplasm] <=> Hexanoate (n-C6:0) [cytosol] + H+ [cytosol] | several | - | - | -
L-histidine transport via ABC system (periplasm) | ATP C10H12N5O13P3 [cytosol] + H2O [cytosol] + his-L [periplasm] => ADP C10H12N5O10P2 [cytosol] + H+ [cytosol] + his-L [cytosol] + Phosphate [cytosol] | several | 3.6.3.21 | - | -
L-homoserineserine efflux via proton symport | H+ [periplasm] + hom-L [cytosol] => H+ [cytosol] + hom-L [periplasm] | several | - | - | -
3-(3-hydroxyphenyl)propionate transport via proton symport, reversible (periplasm) | 3-(3-hydroxy-phenyl)propionate [periplasm] + H+ [periplasm] <=> H+ [cytosol] + 3-(3-hydroxy-phenyl)propionate [cytosol] | several | - | - | -

Subsystem: Transport, Inner Membrane